A KEGG organism pathway
Organism: Candidatus Bodocaedibacter vickermanii (Prokaryotes > Bacteria > Alphaproteobacteria > Bodocaedibacter)
Derived from the reference map by orthology, which does not show that the pathway is active here.
Only part of this genome's gene assignments is listed here. (part 1 of 2)

Reaction sequence 1
1. Acetyl-[acyl-carrier protein] + Malonyl-[acyl-carrier protein] <=> Acetoacetyl-[acp]. Acetyl-[acyl-carrier protein] + Malonyl-[acyl-carrier protein] <=> Acetoacetyl-[acp] + CO2 + Acyl-carrier protein (R04355, EC 2.3.1.179). Catalysed by 3-oxoacyl-[acyl-carrier-protein] synthase II: fabF (CPBP_01074).
2. Acetoacetyl-[acp] <=> (3R)-3-Hydroxybutanoyl-[acyl-carrier protein]. (3R)-3-Hydroxybutanoyl-[acyl-carrier protein] + NADP+ <=> Acetoacetyl-[acp] + NADPH + H+ (R04533, EC 1.1.1.100). Catalysed by 3-oxoacyl-[acyl-carrier protein] reductase: fabG (CPBP_00676).
3. (3R)-3-Hydroxybutanoyl-[acyl-carrier protein] <=> But-2-enoyl-[acyl-carrier protein]. (3R)-3-Hydroxybutanoyl-[acyl-carrier protein] <=> But-2-enoyl-[acyl-carrier protein] + H2O (R04428, EC 4.2.1.59). Catalysed by 3-hydroxyacyl-[acyl-carrier-protein] dehydratase: fabZ (CPBP_00698).
4. But-2-enoyl-[acyl-carrier protein] <=> Butyryl-[acp]. Butyryl-[acp] + NAD+ <=> But-2-enoyl-[acyl-carrier protein] + NADH + H+ (R04429, EC 1.3.1.9). Catalysed by enoyl-[acyl-carrier protein] reductase I: fabI (CPBP_00464). Alternatively: Butyryl-[acp] + NADP+ <=> But-2-enoyl-[acyl-carrier protein] + NADPH + H+ (R04430, EC 1.3.1.10). Catalysed by enoyl-[acyl-carrier protein] reductase I: fabI.
5. Butyryl-[acp] + Malonyl-[acyl-carrier protein] <=> 3-Oxohexanoyl-[acp]. Butyryl-[acp] + Malonyl-[acyl-carrier protein] <=> 3-Oxohexanoyl-[acp] + CO2 + Acyl-carrier protein (R04952, EC 2.3.1.179). Catalysed by 3-oxoacyl-[acyl-carrier-protein] synthase II: fabF.
6. 3-Oxohexanoyl-[acp] <=> (3R)-3-Hydroxyhexanoyl-[acyl-carrier protein]. (3R)-3-Hydroxyhexanoyl-[acyl-carrier protein] + NADP+ <=> 3-Oxohexanoyl-[acp] + NADPH + H+ (R04953, EC 1.1.1.100). Catalysed by 3-oxoacyl-[acyl-carrier protein] reductase: fabG.
7. (3R)-3-Hydroxyhexanoyl-[acyl-carrier protein] <=> trans-Hex-2-enoyl-[acp]. (3R)-3-Hydroxyhexanoyl-[acyl-carrier protein] <=> trans-Hex-2-enoyl-[acp] + H2O (R04954, EC 4.2.1.59). Catalysed by 3-hydroxyacyl-[acyl-carrier-protein] dehydratase: fabZ.
8. trans-Hex-2-enoyl-[acp] <=> Hexanoyl-[acp]. Hexanoyl-[acp] + NAD+ <=> trans-Hex-2-enoyl-[acp] + NADH + H+ (R04955, EC 1.3.1.9). Catalysed by enoyl-[acyl-carrier protein] reductase I: fabI. Alternatively: Hexanoyl-[acp] + NADP+ <=> trans-Hex-2-enoyl-[acp] + NADPH + H+ (R04956, EC 1.3.1.10). Catalysed by enoyl-[acyl-carrier protein] reductase I: fabI.
9. Hexanoyl-[acp] + Malonyl-[acyl-carrier protein] <=> 3-Oxooctanoyl-[acp]. Hexanoyl-[acp] + Malonyl-[acyl-carrier protein] <=> 3-Oxooctanoyl-[acp] + CO2 + Acyl-carrier protein (R04957, EC 2.3.1.179). Catalysed by 3-oxoacyl-[acyl-carrier-protein] synthase II: fabF.
10. 3-Oxooctanoyl-[acp] <=> (3R)-3-Hydroxyoctanoyl-[acyl-carrier protein]. (3R)-3-Hydroxyoctanoyl-[acyl-carrier protein] + NADP+ <=> 3-Oxooctanoyl-[acp] + NADPH + H+ (R04536, EC 1.1.1.100). Catalysed by 3-oxoacyl-[acyl-carrier protein] reductase: fabG.
11. (3R)-3-Hydroxyoctanoyl-[acyl-carrier protein] <=> trans-Oct-2-enoyl-[acp]. (3R)-3-Hydroxyoctanoyl-[acyl-carrier protein] <=> trans-Oct-2-enoyl-[acp] + H2O (R04537, EC 4.2.1.59). Catalysed by 3-hydroxyacyl-[acyl-carrier-protein] dehydratase: fabZ.
12. trans-Oct-2-enoyl-[acp] <=> Octanoyl-[acp]. Octanoyl-[acp] + NAD+ <=> trans-Oct-2-enoyl-[acp] + NADH + H+ (R04958, EC 1.3.1.9). Catalysed by enoyl-[acyl-carrier protein] reductase I: fabI. Alternatively: Octanoyl-[acp] + NADP+ <=> trans-Oct-2-enoyl-[acp] + NADPH + H+ (R04959, EC 1.3.1.10). Catalysed by enoyl-[acyl-carrier protein] reductase I: fabI.
13. Octanoyl-[acp] + Malonyl-[acyl-carrier protein] <=> 3-Oxodecanoyl-[acp]. Octanoyl-[acp] + Malonyl-[acyl-carrier protein] <=> 3-Oxodecanoyl-[acp] + CO2 + Acyl-carrier protein (R04960, EC 2.3.1.179). Catalysed by 3-oxoacyl-[acyl-carrier-protein] synthase II: fabF.
14. 3-Oxodecanoyl-[acp] <=> (3R)-3-Hydroxydecanoyl-[acyl-carrier protein]. (3R)-3-Hydroxydecanoyl-[acyl-carrier protein] + NADP+ <=> 3-Oxodecanoyl-[acp] + NADPH (R04534, EC 1.1.1.100). Catalysed by 3-oxoacyl-[acyl-carrier protein] reductase: fabG.
15. (3R)-3-Hydroxydecanoyl-[acyl-carrier protein] <=> trans-Dec-2-enoyl-[acp]. (3R)-3-Hydroxydecanoyl-[acyl-carrier protein] <=> trans-Dec-2-enoyl-[acp] + H2O (R04535, EC 4.2.1.59). Catalysed by 3-hydroxyacyl-[acyl-carrier-protein] dehydratase: fabZ.
16. trans-Dec-2-enoyl-[acp] <=> Decanoyl-[acp]. Decanoyl-[acp] + NAD+ <=> trans-Dec-2-enoyl-[acp] + NADH + H+ (R04961, EC 1.3.1.9). Catalysed by enoyl-[acyl-carrier protein] reductase I: fabI. Alternatively: Decanoyl-[acp] + NADP+ <=> trans-Dec-2-enoyl-[acp] + NADPH + H+ (R04962, EC 1.3.1.10). Catalysed by enoyl-[acyl-carrier protein] reductase I: fabI.
17. Decanoyl-[acp] + Malonyl-[acyl-carrier protein] <=> 3-Oxododecanoyl-[acp]. Decanoyl-[acp] + Malonyl-[acyl-carrier protein] <=> 3-Oxododecanoyl-[acp] + CO2 + Acyl-carrier protein (R04963, EC 2.3.1.179). Catalysed by 3-oxoacyl-[acyl-carrier-protein] synthase II: fabF.
18. 3-Oxododecanoyl-[acp] <=> (3R)-3-Hydroxydodecanoyl-[acyl-carrier protein]. (3R)-3-Hydroxydodecanoyl-[acyl-carrier protein] + NADP+ <=> 3-Oxododecanoyl-[acp] + NADPH + H+ (R04964, EC 1.1.1.100). Catalysed by 3-oxoacyl-[acyl-carrier protein] reductase: fabG.
19. (3R)-3-Hydroxydodecanoyl-[acyl-carrier protein] <=> trans-Dodec-2-enoyl-[acp]. (3R)-3-Hydroxydodecanoyl-[acyl-carrier protein] <=> trans-Dodec-2-enoyl-[acp] + H2O (R04965, EC 4.2.1.59). Catalysed by 3-hydroxyacyl-[acyl-carrier-protein] dehydratase: fabZ.
20. trans-Dodec-2-enoyl-[acp] <=> Dodecanoyl-[acyl-carrier protein]. Dodecanoyl-[acyl-carrier protein] + NAD+ <=> trans-Dodec-2-enoyl-[acp] + NADH + H+ (R04724, EC 1.3.1.9). Catalysed by enoyl-[acyl-carrier protein] reductase I: fabI. Alternatively: Dodecanoyl-[acyl-carrier protein] + NADP+ <=> trans-Dodec-2-enoyl-[acp] + NADPH + H+ (R04725, EC 1.3.1.10). Catalysed by enoyl-[acyl-carrier protein] reductase I: fabI.
21. Dodecanoyl-[acyl-carrier protein] + Malonyl-[acyl-carrier protein] <=> 3-Oxotetradecanoyl-[acp]. Dodecanoyl-[acyl-carrier protein] + Malonyl-[acyl-carrier protein] <=> 3-Oxotetradecanoyl-[acp] + CO2 + Acyl-carrier protein (R04726, EC 2.3.1.179). Catalysed by 3-oxoacyl-[acyl-carrier-protein] synthase II: fabF.
22. 3-Oxotetradecanoyl-[acp] <=> (3R)-3-Hydroxytetradecanoyl-[acyl-carrier protein]. (3R)-3-Hydroxytetradecanoyl-[acyl-carrier protein] + NADP+ <=> 3-Oxotetradecanoyl-[acp] + NADPH + H+ (R04566, EC 1.1.1.100). Catalysed by 3-oxoacyl-[acyl-carrier protein] reductase: fabG.
23. (3R)-3-Hydroxytetradecanoyl-[acyl-carrier protein] <=> trans-Tetradec-2-enoyl-[acp]. (3R)-3-Hydroxytetradecanoyl-[acyl-carrier protein] <=> trans-Tetradec-2-enoyl-[acp] + H2O (R04568, EC 4.2.1.59). Catalysed by 3-hydroxyacyl-[acyl-carrier-protein] dehydratase: fabZ.
24. trans-Tetradec-2-enoyl-[acp] <=> Tetradecanoyl-[acp]. Tetradecanoyl-[acp] + NAD+ <=> trans-Tetradec-2-enoyl-[acp] + NADH + H+ (R04966, EC 1.3.1.9). Catalysed by enoyl-[acyl-carrier protein] reductase I: fabI. Alternatively: Tetradecanoyl-[acp] + NADP+ <=> trans-Tetradec-2-enoyl-[acp] + NADPH + H+ (R04967, EC 1.3.1.10). Catalysed by enoyl-[acyl-carrier protein] reductase I: fabI.
25. Tetradecanoyl-[acp] + Malonyl-[acyl-carrier protein] <=> 3-Oxohexadecanoyl-[acp]. Tetradecanoyl-[acp] + Malonyl-[acyl-carrier protein] <=> 3-Oxohexadecanoyl-[acp] + CO2 + Acyl-carrier protein (R04968, EC 2.3.1.179). Catalysed by 3-oxoacyl-[acyl-carrier-protein] synthase II: fabF.
26. 3-Oxohexadecanoyl-[acp] <=> (3R)-3-Hydroxypalmitoyl-[acyl-carrier protein]. (3R)-3-Hydroxypalmitoyl-[acyl-carrier protein] + NADP+ <=> 3-Oxohexadecanoyl-[acp] + NADPH + H+ (R04543, EC 1.1.1.100). Catalysed by 3-oxoacyl-[acyl-carrier protein] reductase: fabG.
27. (3R)-3-Hydroxypalmitoyl-[acyl-carrier protein] <=> trans-Hexadec-2-enoyl-[acp]. (3R)-3-Hydroxypalmitoyl-[acyl-carrier protein] <=> trans-Hexadec-2-enoyl-[acp] + H2O (R04544, EC 4.2.1.59). Catalysed by 3-hydroxyacyl-[acyl-carrier-protein] dehydratase: fabZ.
28. trans-Hexadec-2-enoyl-[acp] <=> Hexadecanoyl-[acp]. Hexadecanoyl-[acp] + NAD+ <=> trans-Hexadec-2-enoyl-[acp] + NADH + H+ (R04969, EC 1.3.1.9). Catalysed by enoyl-[acyl-carrier protein] reductase I: fabI. Alternatively: Hexadecanoyl-[acp] + NADP+ <=> trans-Hexadec-2-enoyl-[acp] + NADPH + H+ (R04970, EC 1.3.1.10). Catalysed by enoyl-[acyl-carrier protein] reductase I: fabI.

Reaction sequence 2
1. Acetyl-CoA + Oxaloacetate <=> Citrate. Citrate + CoA <=> Acetyl-CoA + H2O + Oxaloacetate (R00351, EC 2.3.3.1). Catalysed by citrate synthase: gltA (CPBP_01213).
2. Citrate <=> Isocitrate. Citrate <=> cis-Aconitate + H2O (R01325, EC 4.2.1.3). Catalysed by aconitate hydratase A / 2-methylisocitrate dehydratase: acnA (CPBP_00363). Then: Isocitrate <=> cis-Aconitate + H2O (R01900, EC 4.2.1.3). Catalysed by aconitate hydratase A / 2-methylisocitrate dehydratase: acnA. Alternatively: Citrate <=> Isocitrate (R01324, EC 4.2.1.3). Catalysed by aconitate hydratase A / 2-methylisocitrate dehydratase: acnA.
3. Isocitrate <=> 2-Oxoglutarate. Isocitrate + NADP+ <=> Oxalosuccinate + NADPH + H+ (R01899, EC 1.1.1.42). Catalysed by isocitrate dehydrogenase: icd (CPBP_00256). Then: Oxalosuccinate <=> 2-Oxoglutarate + CO2 (R00268, EC 1.1.1.42). Catalysed by isocitrate dehydrogenase: icd. Alternatively: Isocitrate + NADP+ <=> 2-Oxoglutarate + CO2 + NADPH + H+ (R00267, EC 1.1.1.42). Catalysed by isocitrate dehydrogenase: icd.
4. 2-Oxoglutarate + Enzyme N6-(lipoyl)lysine => [Dihydrolipoyllysine-residue succinyltransferase] S-succinyldihydrolipoyllysine. 2-Oxoglutarate + Thiamin diphosphate <=> 3-Carboxy-1-hydroxypropyl-ThPP + CO2 (R00621, EC 1.2.4.2). Catalysed by 2-oxoglutarate dehydrogenase E1 component: sucA (CPBP_00792). Then: 3-Carboxy-1-hydroxypropyl-ThPP + Enzyme N6-(lipoyl)lysine <=> [Dihydrolipoyllysine-residue succinyltransferase] S-succinyldihydrolipoyllysine + Thiamin diphosphate (R03316, EC 1.2.4.2). Catalysed by 2-oxoglutarate dehydrogenase E1 component: sucA. Alternatively: 2-Oxoglutarate + Enzyme N6-(lipoyl)lysine <=> [Dihydrolipoyllysine-residue succinyltransferase] S-succinyldihydrolipoyllysine + CO2 (R01700, EC 1.2.4.2). Catalysed by 2-oxoglutarate dehydrogenase E1 component: sucA.
5. [Dihydrolipoyllysine-residue succinyltransferase] S-succinyldihydrolipoyllysine => Succinyl-CoA + Enzyme N6-(dihydrolipoyl)lysine. Succinyl-CoA + Enzyme N6-(dihydrolipoyl)lysine <=> CoA + [Dihydrolipoyllysine-residue succinyltransferase] S-succinyldihydrolipoyllysine (R02570, EC 2.3.1.61). Catalysed by 2-oxoglutarate dehydrogenase E2 component (dihydrolipoamide succinyltransferase): sucB (CPBP_00793).
6. Enzyme N6-(dihydrolipoyl)lysine <=> Enzyme N6-(lipoyl)lysine. Enzyme N6-(dihydrolipoyl)lysine + NAD+ <=> Enzyme N6-(lipoyl)lysine + NADH + H+ (R07618, EC 1.8.1.4). Catalysed by dihydrolipoyl dehydrogenase: lpd3 (CPBP_00904), CPBP_01068.
7. Succinyl-CoA <=> Succinate. ATP + Succinate + CoA <=> ADP + Orthophosphate + Succinyl-CoA (R00405, EC 6.2.1.5). Catalysed by succinyl-CoA synthetase alpha subunit: sucD (CPBP_00791); succinyl-CoA synthetase beta subunit: sucC (CPBP_00790).
8. Succinate <=> Fumarate. Quinone + Succinate <=> Hydroquinone + Fumarate (R02164, EC 1.3.5.1). Catalysed by succinate dehydrogenase flavoprotein subunit: sdhA (CPBP_00847); succinate dehydrogenase iron-sulfur subunit: sdhB (CPBP_00846); succinate dehydrogenase cytochrome b subunit: CPBP_00849.
9. Fumarate <=> (S)-Malate. (S)-Malate <=> Fumarate + H2O (R01082, EC 4.2.1.2). Catalysed by fumarate hydratase, class II: fumC (CPBP_00957).
10. (S)-Malate <=> Oxaloacetate. (S)-Malate + NAD+ <=> Oxaloacetate + NADH + H+ (R00342, EC 1.1.1.37). Catalysed by malate dehydrogenase: mdh (CPBP_00789).

Reaction sequence 3
1. ADP <=> dADP. dADP + Thioredoxin disulfide + H2O <=> Thioredoxin + ADP (R02017, EC 1.17.4.1). Catalysed by ribonucleoside-diphosphate reductase alpha chain: nrdZ (CPBP_00697); ribonucleoside-diphosphate reductase beta chain: nrdB (CPBP_00695).
2. dADP <=> dATP. ATP + dADP <=> ADP + dATP (R01137, EC 2.7.4.6). Catalysed by nucleoside-diphosphate kinase: ndk (CPBP_00819).
3. New starting compound: GDP <=> dGDP. dGDP + Thioredoxin disulfide + H2O <=> GDP + Thioredoxin (R02019, EC 1.17.4.1). Catalysed by ribonucleoside-diphosphate reductase alpha chain: nrdZ; ribonucleoside-diphosphate reductase beta chain: nrdB.
4. dGDP <=> dGTP. ATP + dGDP <=> ADP + dGTP (R01857, EC 2.7.4.6). Catalysed by nucleoside-diphosphate kinase: ndk.
5. New starting compound: CDP <=> dCDP. dCDP + Thioredoxin disulfide + H2O <=> Thioredoxin + CDP (R02024, EC 1.17.4.1). Catalysed by ribonucleoside-diphosphate reductase alpha chain: nrdZ; ribonucleoside-diphosphate reductase beta chain: nrdB.
6. dCDP <=> dCTP. ATP + dCDP <=> ADP + dCTP (R02326, EC 2.7.4.6). Catalysed by nucleoside-diphosphate kinase: ndk.
7. New starting compound: UDP <=> dUDP. dUDP + Thioredoxin disulfide + H2O <=> Thioredoxin + UDP (R02018, EC 1.17.4.1). Catalysed by ribonucleoside-diphosphate reductase alpha chain: nrdZ; ribonucleoside-diphosphate reductase beta chain: nrdB.
8. dUDP <=> dUTP. ATP + dUDP <=> ADP + dUTP (R02331, EC 2.7.4.6). Catalysed by nucleoside-diphosphate kinase: ndk.

Reaction sequence 4
1. Glycerone phosphate <=> D-Glyceraldehyde 3-phosphate. D-Glyceraldehyde 3-phosphate <=> Glycerone phosphate (R01015, EC 5.3.1.1). Catalysed by triosephosphate isomerase (TIM): tpiA (CPBP_00748).
2. D-Glyceraldehyde 3-phosphate <=> 3-Phospho-D-glyceroyl phosphate. D-Glyceraldehyde 3-phosphate + Orthophosphate + NAD+ <=> 3-Phospho-D-glyceroyl phosphate + NADH + H+ (R01061, EC 1.2.1.12). Catalysed by glyceraldehyde 3-phosphate dehydrogenase (phosphorylating): gap (CPBP_01163).
3. 3-Phospho-D-glyceroyl phosphate <=> 3-Phospho-D-glycerate. ATP + 3-Phospho-D-glycerate <=> ADP + 3-Phospho-D-glyceroyl phosphate (R01512, EC 2.7.2.3). Catalysed by phosphoglycerate kinase: pgk (CPBP_00209).
4. 3-Phospho-D-glycerate <=> 2-Phospho-D-glycerate. 2-Phospho-D-glycerate <=> 3-Phospho-D-glycerate (R01518, EC 5.4.2.12). Catalysed by 2,3-bisphosphoglycerate-independent phosphoglycerate mutase: gpmI (CPBP_00318).
5. 2-Phospho-D-glycerate <=> Phosphoenolpyruvate. 2-Phospho-D-glycerate <=> Phosphoenolpyruvate + H2O (R00658, EC 4.2.1.11). Catalysed by enolase 1/2/3: eno (CPBP_01153).
6. Phosphoenolpyruvate <=> Pyruvate. ATP + Pyruvate <=> ADP + Phosphoenolpyruvate (R00200, EC 2.7.1.40). Catalysed by pyruvate kinase: ttuE (CPBP_01041).

Reaction sequence 5
1. UDP <=> dUDP. Reaction R02018 (nrdZ, nrdB), as in step 7 of reaction sequence 3.
2. dUDP <=> dUTP. Reaction R02331 (ndk), as in step 8 of reaction sequence 3.
3. dUTP <=> dUMP. dUTP + H2O <=> dUMP + Diphosphate (R02100, EC 3.6.1.23). Catalysed by dUTP diphosphatase: dut (CPBP_00405).
4. dUMP <=> dTMP. 5,10-Methylenetetrahydrofolate + dUMP + NADPH + H+ <=> Tetrahydrofolate + dTMP + NADP+ (R06613, EC 2.1.1.148). Catalysed by thymidylate synthase (FAD): thyX (CPBP_00817).
5. dTMP <=> dTDP. ATP + dTMP <=> ADP + dTDP (R02094, EC 2.7.4.9). Catalysed by dTMP kinase: tmk (CPBP_00835).
6. dTDP <=> dTTP. ATP + dTDP <=> ADP + dTTP (R02093, EC 2.7.4.6). Catalysed by nucleoside-diphosphate kinase: ndk.

Reaction sequence 6
1. Octanoyl-[acp] <=> [Lipoyl-carrier protein E2]-N6-octanoyl-L-lysine. Octanoyl-[acp] + Lipoyl-carrier protein E2 <=> [Lipoyl-carrier protein E2]-N6-octanoyl-L-lysine + Acyl-carrier protein (R12427, EC 2.3.1.181). Catalysed by lipoyl(octanoyl) transferase: lipB (CPBP_00775).
2. [Lipoyl-carrier protein E2]-N6-octanoyl-L-lysine <=> Enzyme N6-(dihydrolipoyl)lysine. [Lipoyl-carrier protein E2]-N6-octanoyl-L-lysine + [Fe-S] cluster scaffold protein carrying a [4Fe-4S]2+ cluster + 2 S-Adenosyl-L-methionine + 2 Reduced [2Fe-2S] ferredoxin + 8 H+ <=> Enzyme N6-(dihydrolipoyl)lysine + [Fe-S] cluster scaffold protein + 2 Hydrogen sulfide + 4 Fe2+ + 2 L-Methionine + 2 5'-Deoxyadenosine + 2 Oxidized [2Fe-2S] ferredoxin (R12423, EC 2.8.1.8). Catalysed by lipoyl synthase: lipA (CPBP_01067).
3. From the substrate of step 1: Octanoyl-[acp] <=> [Glycine cleavage system H]-N6-octanoyl-L-lysine. Octanoyl-[acp] + Glycine cleavage system H <=> [Glycine cleavage system H]-N6-octanoyl-L-lysine + Acyl-carrier protein (R12428, EC 2.3.1.181). Catalysed by lipoyl(octanoyl) transferase: lipB.
4. [Glycine cleavage system H]-N6-octanoyl-L-lysine <=> Dihydrolipoylprotein. [Glycine cleavage system H]-N6-octanoyl-L-lysine + [Fe-S] cluster scaffold protein carrying a [4Fe-4S]2+ cluster + 2 S-Adenosyl-L-methionine + 2 Reduced [2Fe-2S] ferredoxin + 8 H+ <=> Dihydrolipoylprotein + [Fe-S] cluster scaffold protein + 2 Hydrogen sulfide + 4 Fe2+ + 2 L-Methionine + 2 5'-Deoxyadenosine + 2 Oxidized [2Fe-2S] ferredoxin (R12424, EC 2.8.1.8). Catalysed by lipoyl synthase: lipA.

Reaction sequence 7
1. Phosphatidylethanolamine <=> Phosphatidyl-N-methylethanolamine. S-Adenosyl-L-methionine + Phosphatidylethanolamine <=> S-Adenosyl-L-homocysteine + Phosphatidyl-N-methylethanolamine (R02056, EC 2.1.1.17). Catalysed by phosphatidylethanolamine/phosphatidyl-N-methylethanolamine N-methyltransferase: rsmA_2 (CPBP_00719).
2. Phosphatidyl-N-methylethanolamine <=> Phosphatidyl-N-dimethylethanolamine. S-Adenosyl-L-methionine + Phosphatidyl-N-methylethanolamine <=> S-Adenosyl-L-homocysteine + Phosphatidyl-N-dimethylethanolamine (R03424, EC 2.1.1.71). Catalysed by phosphatidylethanolamine/phosphatidyl-N-methylethanolamine N-methyltransferase: rsmA_2.
3. Phosphatidyl-N-dimethylethanolamine <=> Phosphatidylcholine. S-Adenosyl-L-methionine + Phosphatidyl-N-dimethylethanolamine <=> S-Adenosyl-L-homocysteine + Phosphatidylcholine (R01320, EC 2.1.1.71). Catalysed by phosphatidylethanolamine/phosphatidyl-N-methylethanolamine N-methyltransferase: rsmA_2.

Reaction sequence 8
1. Phosphatidate <=> CDP-diacylglycerol. CTP + Phosphatidate <=> Diphosphate + CDP-diacylglycerol (R01799, EC 2.7.7.41). Catalysed by phosphatidate cytidylyltransferase: cdsA (CPBP_00488).
2. CDP-diacylglycerol <=> Phosphatidylserine. CDP-diacylglycerol + L-Serine <=> CMP + Phosphatidylserine (R01800, EC 2.7.8.8). Catalysed by CDP-diacylglycerol---serine O-phosphatidyltransferase: CPBP_00286.
3. Phosphatidylserine <=> Phosphatidylethanolamine. Phosphatidylserine <=> Phosphatidylethanolamine + CO2 (R02055, EC 4.1.1.65). Catalysed by phosphatidylserine decarboxylase: psd (CPBP_00287).

Reaction sequence 9 (genes listed for only part of it)
1. alpha-D-Glucose <=> alpha-D-Glucose 6-phosphate. Reaction R01786 or R02189 or R09085.
2. alpha-D-Glucose 6-phosphate <=> D-Fructose 6-phosphate (R13199, EC 5.3.1.9). Catalysed by glucose-6-phosphate isomerase: pgi (CPBP_00855).
3. D-Fructose 6-phosphate <=> D-Fructose 1,6-bisphosphate. ATP + D-Fructose 6-phosphate <=> ADP + D-Fructose 1,6-bisphosphate (R00756, EC 2.7.1.11). Catalysed by ATP-dependent phosphofructokinase / diphosphate-dependent phosphofructokinase: pfp (CPBP_00769).
4. D-Fructose 1,6-bisphosphate <=> Glycerone phosphate + D-Glyceraldehyde 3-phosphate (R01068, EC 4.1.2.13). Catalysed by fructose-bisphosphate aldolase, class I: fda (CPBP_00474).
5. Glycerone phosphate <=> D-Glyceraldehyde 3-phosphate. Reaction R01015 (tpiA), as in step 1 of reaction sequence 4.
6. D-Glyceraldehyde 3-phosphate <=> 3-Phospho-D-glyceroyl phosphate. Reaction R01061 (gap), as in step 2 of reaction sequence 4.
7. 3-Phospho-D-glyceroyl phosphate <=> 3-Phospho-D-glycerate. Reaction R01512 (pgk), as in step 3 of reaction sequence 4.
8. 3-Phospho-D-glycerate <=> 2-Phospho-D-glycerate. Reaction R01518 (gpmI), as in step 4 of reaction sequence 4.
9. 2-Phospho-D-glycerate <=> Phosphoenolpyruvate. Reaction R00658 (eno), as in step 5 of reaction sequence 4.
10. Phosphoenolpyruvate <=> Pyruvate. Reaction R00200 (ttuE), as in step 6 of reaction sequence 4.

Reaction sequence 10 (genes listed for only part of it)
1. CO2 + D-Ribulose 1,5-bisphosphate <=> 3-Phospho-D-glycerate. Reaction R00024.
2. 3-Phospho-D-glycerate <=> 3-Phospho-D-glyceroyl phosphate. Reaction R01512 (pgk), as in step 3 of reaction sequence 4.
3. 3-Phospho-D-glyceroyl phosphate <=> D-Glyceraldehyde 3-phosphate. Reaction R01061 (gap), as in step 2 of reaction sequence 4.
4. D-Glyceraldehyde 3-phosphate <=> Glycerone phosphate. Reaction R01015 (tpiA), as in step 1 of reaction sequence 4.
5. D-Glyceraldehyde 3-phosphate + Glycerone phosphate <=> D-Fructose 1,6-bisphosphate. Reaction R01068 (fda), as in step 4 of reaction sequence 9.
6. D-Fructose 1,6-bisphosphate <=> D-Fructose 6-phosphate. Reaction R00762.
7. D-Fructose 6-phosphate + D-Glyceraldehyde 3-phosphate <=> D-Erythrose 4-phosphate + D-Xylulose 5-phosphate (R01067, EC 2.2.1.1). Catalysed by transketolase: tktA (CPBP_01161).
8. D-Erythrose 4-phosphate + Glycerone phosphate <=> Sedoheptulose 1,7-bisphosphate. Sedoheptulose 1,7-bisphosphate <=> Glycerone phosphate + D-Erythrose 4-phosphate (R01829, EC 4.1.2.13). Catalysed by fructose-bisphosphate aldolase, class I: fda.
9. From the product of step 7: D-Erythrose 4-phosphate + D-Fructose 6-phosphate <=> Sedoheptulose 7-phosphate + D-Glyceraldehyde 3-phosphate. Reaction R08575.
10. From the product of step 8: Sedoheptulose 1,7-bisphosphate <=> Sedoheptulose 7-phosphate. Reaction R01845.
11. Sedoheptulose 7-phosphate + D-Glyceraldehyde 3-phosphate <=> D-Ribose 5-phosphate + D-Xylulose 5-phosphate (R01641, EC 2.2.1.1). Catalysed by transketolase: tktA.
12. D-Ribose 5-phosphate <=> D-Ribulose 5-phosphate (R01056, EC 5.3.1.6). Catalysed by ribose 5-phosphate isomerase B: ywlF (CPBP_00710).
13. From the product of step 11: D-Xylulose 5-phosphate <=> D-Ribulose 5-phosphate. D-Ribulose 5-phosphate <=> D-Xylulose 5-phosphate (R01529, EC 5.1.3.1). Catalysed by ribulose-phosphate 3-epimerase: rpe (CPBP_00465).
14. D-Ribulose 5-phosphate <=> D-Ribulose 1,5-bisphosphate. Reaction R01523.

Reaction sequence 11 (genes listed for only part of it)
1. L-Aspartate <=> 4-Phospho-L-aspartate. ATP + L-Aspartate <=> ADP + 4-Phospho-L-aspartate (R00480, EC 2.7.2.4). Catalysed by aspartate kinase: lysC (CPBP_00994).
2. 4-Phospho-L-aspartate <=> L-Aspartate 4-semialdehyde. L-Aspartate 4-semialdehyde + Orthophosphate + NADP+ <=> 4-Phospho-L-aspartate + NADPH + H+ (R02291, EC 1.2.1.11). Catalysed by aspartate-semialdehyde dehydrogenase: asd2 (CPBP_00053).
3. L-Aspartate 4-semialdehyde <=> (2S,4S)-4-Hydroxy-2,3,4,5-tetrahydrodipicolinate. L-Aspartate 4-semialdehyde + Pyruvate <=> (2S,4S)-4-Hydroxy-2,3,4,5-tetrahydrodipicolinate + H2O (R10147, EC 4.3.3.7). Catalysed by 4-hydroxy-tetrahydrodipicolinate synthase: dapA (CPBP_00940).
4. (2S,4S)-4-Hydroxy-2,3,4,5-tetrahydrodipicolinate <=> 2,3,4,5-Tetrahydrodipicolinate. 2,3,4,5-Tetrahydrodipicolinate + NAD+ + H2O <=> (2S,4S)-4-Hydroxy-2,3,4,5-tetrahydrodipicolinate + NADH + H+ (R04198, EC 1.17.1.8). Catalysed by 4-hydroxy-tetrahydrodipicolinate reductase: dapB (CPBP_00052). Alternatively: 2,3,4,5-Tetrahydrodipicolinate + NADP+ + H2O <=> (2S,4S)-4-Hydroxy-2,3,4,5-tetrahydrodipicolinate + NADPH + H+ (R04199, EC 1.17.1.8). Catalysed by 4-hydroxy-tetrahydrodipicolinate reductase: dapB.
5. 2,3,4,5-Tetrahydrodipicolinate <=> N-Succinyl-2-L-amino-6-oxoheptanedioate. Succinyl-CoA + 2,3,4,5-Tetrahydrodipicolinate + H2O <=> CoA + N-Succinyl-2-L-amino-6-oxoheptanedioate (R04365, EC 2.3.1.117). Catalysed by 2,3,4,5-tetrahydropyridine-2,6-dicarboxylate N-succinyltransferase: dapD (CPBP_00874).
6. N-Succinyl-2-L-amino-6-oxoheptanedioate <=> N-Succinyl-LL-2,6-diaminoheptanedioate. Reaction R04475.
7. N-Succinyl-LL-2,6-diaminoheptanedioate <=> LL-2,6-Diaminoheptanedioate. N-Succinyl-LL-2,6-diaminoheptanedioate + H2O <=> Succinate + LL-2,6-Diaminoheptanedioate (R02734, EC 3.5.1.18). Catalysed by succinyl-diaminopimelate desuccinylase: dapE (CPBP_00948).
8. LL-2,6-Diaminoheptanedioate <=> meso-2,6-Diaminoheptanedioate (R02735, EC 5.1.1.7). Catalysed by diaminopimelate epimerase: dapF (CPBP_00552).
9. meso-2,6-Diaminoheptanedioate <=> L-Lysine. Reaction R00451.

Reaction sequence 12 (genes listed for only part of it)
1. Malonyl-[acyl-carrier protein] <=> Malonyl-[acp] methyl ester. Reaction R09543.
2. Malonyl-[acp] methyl ester <=> 3-Ketoglutaryl-[acp] methyl ester. Malonyl-[acp] methyl ester + Malonyl-[acyl-carrier protein] <=> 3-Ketoglutaryl-[acp] methyl ester + CO2 + Acyl-carrier protein (R10115, EC 2.3.1.179). Catalysed by 3-oxoacyl-[acyl-carrier-protein] synthase II: fabF.
3. 3-Ketoglutaryl-[acp] methyl ester <=> 3-Hydroxyglutaryl-[acp] methyl ester. 3-Ketoglutaryl-[acp] methyl ester + NADPH + H+ <=> 3-Hydroxyglutaryl-[acp] methyl ester + NADP+ (R10116, EC 1.1.1.100). Catalysed by 3-oxoacyl-[acyl-carrier protein] reductase: fabG.
4. 3-Hydroxyglutaryl-[acp] methyl ester <=> Enoylglutaryl-[acp] methyl ester. 3-Hydroxyglutaryl-[acp] methyl ester <=> Enoylglutaryl-[acp] methyl ester + H2O (R10117, EC 4.2.1.59). Catalysed by 3-hydroxyacyl-[acyl-carrier-protein] dehydratase: fabZ.
5. Enoylglutaryl-[acp] methyl ester <=> Glutaryl-[acp] methyl ester. Enoylglutaryl-[acp] methyl ester + NADPH + H+ <=> Glutaryl-[acp] methyl ester + NADP+ (R10118, EC 1.3.1.10). Catalysed by enoyl-[acyl-carrier protein] reductase I: fabI.
6. Glutaryl-[acp] methyl ester <=> 3-Ketopimeloyl-[acp] methyl ester. Glutaryl-[acp] methyl ester + Malonyl-[acyl-carrier protein] <=> 3-Ketopimeloyl-[acp] methyl ester + CO2 + Acyl-carrier protein (R10119, EC 2.3.1.179). Catalysed by 3-oxoacyl-[acyl-carrier-protein] synthase II: fabF.
7. 3-Ketopimeloyl-[acp] methyl ester <=> 3-Hydroxypimeloyl-[acp] methyl ester. 3-Ketopimeloyl-[acp] methyl ester + NADPH + H+ <=> 3-Hydroxypimeloyl-[acp] methyl ester + NADP+ (R10120, EC 1.1.1.100). Catalysed by 3-oxoacyl-[acyl-carrier protein] reductase: fabG.
8. 3-Hydroxypimeloyl-[acp] methyl ester <=> Enoylpimeloyl-[acp] methyl ester. 3-Hydroxypimeloyl-[acp] methyl ester <=> Enoylpimeloyl-[acp] methyl ester + H2O (R10121, EC 4.2.1.59). Catalysed by 3-hydroxyacyl-[acyl-carrier-protein] dehydratase: fabZ.
9. Enoylpimeloyl-[acp] methyl ester <=> Pimeloyl-[acyl-carrier protein] methyl ester. Enoylpimeloyl-[acp] methyl ester + NADPH + H+ <=> Pimeloyl-[acyl-carrier protein] methyl ester + NADP+ (R10122, EC 1.3.1.10). Catalysed by enoyl-[acyl-carrier protein] reductase I: fabI.
10. Pimeloyl-[acyl-carrier protein] methyl ester <=> Pimeloyl-[acyl-carrier protein]. Reaction R09725.

Reaction sequence 13 (genes listed for only part of it)
1. Chorismate <=> 4-Hydroxybenzoate. Reaction R01302.
2. 4-Hydroxybenzoate + all-trans-Polyprenyl diphosphate <=> 4-Hydroxy-3-polyprenylbenzoate. all-trans-Polyprenyl diphosphate + 4-Hydroxybenzoate <=> 4-Hydroxy-3-polyprenylbenzoate + Diphosphate (R05000, EC 2.5.1.39). Catalysed by 4-hydroxybenzoate polyprenyltransferase: ubiA (CPBP_00905).
3. 4-Hydroxy-3-polyprenylbenzoate <=> 2-Polyprenylphenol. Reaction R04985.
4. 2-Polyprenylphenol <=> 2-Polyprenyl-6-hydroxyphenol. Reaction R08768.
5. 2-Polyprenyl-6-hydroxyphenol <=> 2-Polyprenyl-6-methoxyphenol. 2-Polyprenyl-6-hydroxyphenol + S-Adenosyl-L-methionine <=> 2-Polyprenyl-6-methoxyphenol + S-Adenosyl-L-homocysteine (R08769, EC 2.1.1.222). Catalysed by 2-polyprenyl-6-hydroxyphenyl methylase / 3-demethylubiquinone-9 3-methyltransferase: ubiG (CPBP_00993).
6. 2-Polyprenyl-6-methoxyphenol <=> 2-Methoxy-6-all-trans-polyprenyl-1,4-benzoquinol. 2-Polyprenyl-6-methoxyphenol + Oxygen <=> 2-Methoxy-6-all-trans-polyprenyl-1,4-benzoquinol + H2O (R12658, EC 1.14.13.-). Catalysed by 2-octaprenyl-6-methoxyphenol hydroxylase: ubiI (CPBP_01103).
7. 2-Methoxy-6-all-trans-polyprenyl-1,4-benzoquinol <=> 5-Methoxy-2-methyl-3-(all-trans-polyprenyl)benzene-1,4-diol. S-Adenosyl-L-methionine + 2-Methoxy-6-all-trans-polyprenyl-1,4-benzoquinol <=> S-Adenosyl-L-homocysteine + 5-Methoxy-2-methyl-3-(all-trans-polyprenyl)benzene-1,4-diol (R09737, EC 2.1.1.201). Catalysed by demethylmenaquinone methyltransferase / 2-methoxy-6-polyprenyl-1,4-benzoquinol methylase: ubiE (CPBP_00406).
8. 5-Methoxy-2-methyl-3-(all-trans-polyprenyl)benzene-1,4-diol <=> 3-Demethylubiquinol. 5-Methoxy-2-methyl-3-(all-trans-polyprenyl)benzene-1,4-diol + Reduced acceptor + Oxygen <=> 3-Demethylubiquinol + Acceptor + H2O (R12067, EC 1.14.99.60). Catalysed by 3-demethoxyubiquinol 3-hydroxylase: coq7 (CPBP_00753).
9. 3-Demethylubiquinol <=> Ubiquinol. S-Adenosyl-L-methionine + 3-Demethylubiquinol <=> S-Adenosyl-L-homocysteine + Ubiquinol (R12657, EC 2.1.1.64). Catalysed by 2-polyprenyl-6-hydroxyphenyl methylase / 3-demethylubiquinone-9 3-methyltransferase: ubiG.

Reaction sequence 14 (genes listed for only part of it)
1. UMP <=> UDP. ATP + UMP <=> ADP + UDP (R00158, EC 2.7.4.22). Catalysed by uridylate kinase: pyrH (CPBP_00491).
2. UDP <=> UTP. ATP + UDP <=> ADP + UTP (R00156, EC 2.7.4.6). Catalysed by nucleoside-diphosphate kinase: ndk.
3. UTP <=> CTP. Reaction R00571 or R00573.
4. CTP <=> CDP. ATP + CDP <=> ADP + CTP (R00570, EC 2.7.4.6). Catalysed by nucleoside-diphosphate kinase: ndk.

Reaction sequence 15 (genes listed for only part of it)
1. Tetrahydrofolate <=> 5,10-Methylenetetrahydrofolate. 5,10-Methylenetetrahydrofolate + Glycine + H2O <=> Tetrahydrofolate + L-Serine (R00945, EC 2.1.2.1). Catalysed by glycine hydroxymethyltransferase: glyA (CPBP_00711).
2. 5,10-Methylenetetrahydrofolate <=> 5,10-Methenyltetrahydrofolate. 5,10-Methylenetetrahydrofolate + NADP+ <=> 5,10-Methenyltetrahydrofolate + NADPH (R01220, EC 1.5.1.5). Catalysed by methylenetetrahydrofolate dehydrogenase (NADP+) / methenyltetrahydrofolate cyclohydrolase: folD (CPBP_00195).
3. 5,10-Methenyltetrahydrofolate <=> 10-Formyltetrahydrofolate. 5,10-Methenyltetrahydrofolate + H2O <=> 10-Formyltetrahydrofolate + H+ (R01655, EC 3.5.4.9). Catalysed by methylenetetrahydrofolate dehydrogenase (NADP+) / methenyltetrahydrofolate cyclohydrolase: folD.
4. 10-Formyltetrahydrofolate <=> Tetrahydrofolate. Reaction R00943.

Reaction sequence 16 (genes listed for only part of it)
1. IMP <=> N6-(1,2-Dicarboxyethyl)-AMP. Reaction R01135.
2. N6-(1,2-Dicarboxyethyl)-AMP <=> AMP. Reaction R01083.
3. AMP <=> ADP. ATP + AMP <=> 2 ADP (R00127, EC 2.7.4.3). Catalysed by adenylate kinase: adk (CPBP_00099).
4. ADP <=> ATP. ATP + NDP <=> ADP + Nucleoside triphosphate (R00331, EC 2.7.4.6). Catalysed by nucleoside-diphosphate kinase: ndk.

Reaction sequence 17 (genes listed for only part of it)
1. IMP <=> Xanthosine 5'-phosphate. Reaction R01130.
2. Xanthosine 5'-phosphate <=> GMP. Reaction R01230 or R01231.
3. GMP <=> GDP. ATP + GMP <=> ADP + GDP (R00332, EC 2.7.4.8). Catalysed by guanylate kinase: gmk (CPBP_01072).
4. GDP <=> GTP. ATP + GDP <=> ADP + GTP (R00330, EC 2.7.4.6). Catalysed by nucleoside-diphosphate kinase: ndk.

Further reactions
- trans-Hexadec-2-enoyl-CoA <=> (S)-3-Hydroxyhexadecanoyl-CoA. (S)-3-Hydroxyhexadecanoyl-CoA <=> trans-Hexadec-2-enoyl-CoA + H2O (R04738, EC 4.2.1.17). Catalysed by enoyl-CoA hydratase: echA8 (CPBP_00410).
- trans-Tetradec-2-enoyl-CoA <=> (S)-3-Hydroxytetradecanoyl-CoA. (S)-3-Hydroxytetradecanoyl-CoA <=> trans-Tetradec-2-enoyl-CoA + H2O (R04740, EC 4.2.1.17). Catalysed by enoyl-CoA hydratase: echA8.
- 2-trans-Dodecenoyl-CoA <=> (S)-3-Hydroxydodecanoyl-CoA. (S)-3-Hydroxydodecanoyl-CoA <=> 2-trans-Dodecenoyl-CoA + H2O (R04170, EC 4.2.1.17). Catalysed by enoyl-CoA hydratase: echA8.
- trans-Dec-2-enoyl-CoA <=> (S)-Hydroxydecanoyl-CoA. (S)-Hydroxydecanoyl-CoA <=> trans-Dec-2-enoyl-CoA + H2O (R04744, EC 4.2.1.17). Catalysed by enoyl-CoA hydratase: echA8.

The pathway described above: Metabolic pathways - Candidatus Bodocaedibacter vickermanii
KEGG pathway pbal01100
Class: Pathway map
